Valine, leucine and isoleucine degradation in Blastococcus saxobsidens DD2
Subsystem of KBase model GCF_000284015.1, a genome-scale metabolic model of Blastococcus saxobsidens DD2. It holds 23 reactions and 43 genes.
The model file names no subsystems; reactions are grouped by the subsystem or pathway that their identifiers have in BiGG, VMH, KEGG or MetaCyc, so a group may be only a fragment of its pathway.

- NAD + 2-methyl-3-hydroxy-butyryl-CoA <-> NADH + H+ + 2-Methylacetoacetyl-CoA in the cytosol. (2S,3S)-3-hydroxy-2-methylbutanoyl-CoA:NAD+ oxidoreductase (EC 1.1.1.178, 1.1.1.35), encoded by BLASA_RS05650 and BLASA_RS15685 and BLASA_RS18865 and BLASA_RS17820. KEGG R04203.
- Acetyl-CoA + Propionyl-CoA <-> CoA + 2-Methylacetoacetyl-CoA in the cytosol. acetyl-CoA:propanoyl-CoA 2-C-acetyltransferase (EC 2.3.1.16, 2.3.1.9), encoded by BLASA_RS03615 and BLASA_RS19940 and BLASA_RS17780 and BLASA_RS11430 and BLASA_RS19990 and BLASA_RS00140 and BLASA_RS01240. KEGG R00927.
- Dihydrolipoamide + Isobutyryl-CoA <-> CoA + S-(2-Methylpropionyl)-dihydrolipoamide in the cytosol. 2-methylpropanoyl-CoA:enzyme N6-(dihydrolipoyl)lysine S-(2-methylpropanoyl)transferase (EC 2.3.1.168), encoded by BLASA_RS22820 and BLASA_RS09380. KEGG R02662.
- Lipoamide + 2-Methyl-1-hydroxypropyl-TPP <-> TPP + S-(2-Methylpropionyl)-dihydrolipoamide in the cytosol. rxn07431 (EC 1.2.4.4), encoded by BLASA_RS06565. KEGG R07600.
- TPP + H+ + 3MOP -> CO2 + 2-Methyl-1-hydroxybutyl-TPP in the cytosol. rxn07434 (EC 1.2.4.4), encoded by BLASA_RS06565. KEGG R07603.
- Lipoamide + 2-Methyl-1-hydroxybutyl-TPP <-> TPP + S-(2-Methylbutanoyl)-dihydrolipoamide-E in the cytosol. rxn07435 (EC 1.2.4.4), encoded by BLASA_RS06565. KEGG R07604.
- Lipoamide + 3-Methyl-1-hydroxybutyl-TPP <-> TPP + S-(3-Methylbutanoyl)-dihydrolipoamide-E in the cytosol. rxn07433 (EC 1.2.4.4), encoded by BLASA_RS06565. KEGG R07602.
- TPP + H+ + 3-Methyl-2-oxobutanoate -> CO2 + 2-Methyl-1-hydroxypropyl-TPP in the cytosol. rxn07430 (EC 1.2.4.4), encoded by BLASA_RS06565. KEGG R07599.
- TPP + H+ + 4MOP <-> CO2 + 3-Methyl-1-hydroxybutyl-TPP in the cytosol. rxn07432 (EC 1.2.4.4), encoded by BLASA_RS06565. KEGG R07601.
- Dihydrolipoamide + Isovaleryl-CoA <-> CoA + S-(3-Methylbutanoyl)-dihydrolipoamide-E in the cytosol. 3-methylbutanoyl-CoA:enzyme N6-(dihydrolipoyl)lysine S-(3-methylbutanoyl)transferase (EC 2.3.1.168), encoded by BLASA_RS22820 and BLASA_RS09380. KEGG R04097.
- Dihydrolipoamide + 2-Methylbutyryl-CoA <-> CoA + S-(2-Methylbutanoyl)-dihydrolipoamide-E in the cytosol. (S)-2-methylbutanoyl-CoA:enzyme N6-(dihydrolipoyl)lysine S-(2-methylbutanoyl)transferase (EC 2.3.1.168), encoded by BLASA_RS22820 and BLASA_RS09380. KEGG R03174.
- HMG-CoA <-> H2O + 3-Methylglutaconyl-CoA in the cytosol. (S)-3-Hydroxy-3-methylglutaryl-CoA hydro-lyase (trans-3-methylglutaconyl-CoA-forming) (EC 4.2.1.18), encoded by BLASA_RS07180. KEGG R02085.
- ATP + H2CO3 + Dimethylacryloyl-CoA <-> ADP + Phosphate + H+ + 3-Methylglutaconyl-CoA in the cytosol. 3-Methylcrotonoyl-CoA:carbon-dioxide ligase (ADP-forming) (EC 6.4.1.4), encoded by (BLASA_RS20040 and BLASA_RS05835) or (BLASA_RS05830 and BLASA_RS20110 and BLASA_RS20055). KEGG R04138.
- 2-Oxoglutarate + L-Isoleucine <-> L-Glutamate + 3MOP in the cytosol. L-Isoleucine:2-oxoglutarate aminotransferase (EC 2.6.1.42), encoded by BLASA_RS17000. KEGG R02199.
- 2-Oxoglutarate + L-Valine <-> L-Glutamate + 3-Methyl-2-oxobutanoate in the cytosol. L-Valine:2-oxoglutarate aminotransferase (EC 2.6.1.42, 2.6.1.6), encoded by BLASA_RS17000. KEGG R01214.
- 2-Oxoglutarate + L-Leucine <-> L-Glutamate + 4MOP in the cytosol. L-Leucine:2-oxoglutarate aminotransferase (EC 2.6.1.42, 2.6.1.6, 2.6.1.67), encoded by BLASA_RS17000. KEGG R01090.
- H2O + NAD + L-Leucine <-> NADH + NH3 + H+ + 4MOP in the cytosol. L-leucine:NAD+ oxidoreductase(deaminating) (EC 1.4.1.9), encoded by BLASA_RS21170. KEGG R01088.
- H2O + NAD + L-Valine <-> NADH + NH3 + H+ + 3-Methyl-2-oxobutanoate in the cytosol. L-Valine:NAD+ oxidoreductase(deaminating) (EC 1.4.1.-, 1.4.1.23, 1.4.1.9), encoded by BLASA_RS21170. KEGG R01434.
- H2O + Methacrylyl-CoA <-> (S)-3-Hydroxyisobutyryl-CoA in the cytosol. (S)-3-Hydroxyisobutyryl-CoA hydro-lyase (EC 4.2.1.17), encoded by BLASA_RS04810 or (BLASA_RS12540 and BLASA_RS17850 and BLASA_RS15565 and BLASA_RS16730 and BLASA_RS11610 and BLASA_RS05190 and BLASA_RS17685 and BLASA_RS00345 and BLASA_RS13765 and BLASA_RS14615 and BLASA_RS15690 and BLASA_RS16285 and BLASA_RS07270 and BLASA_RS15610). KEGG R04224.
- 2-methyl-3-hydroxy-butyryl-CoA <-> H2O + Tiglyl-CoA in the cytosol. (2S,3S)-3-Hydroxy-2-methylbutanoyl-CoA hydro-liase (EC 4.2.1.17), encoded by (BLASA_RS12540 and BLASA_RS16730 and BLASA_RS17850 and BLASA_RS11610 and BLASA_RS15565 and BLASA_RS17685 and BLASA_RS13765 and BLASA_RS00345 and BLASA_RS14615 and BLASA_RS05190 and BLASA_RS15690 and BLASA_RS16285 and BLASA_RS07270 and BLASA_RS15610) or BLASA_RS05650. KEGG R04204.
- L-methylmalonyl-CoA <-> D-methylmalonyl-CoA in the cytosol. Methylmalonyl-CoA epimerase (EC 5.1.99.1), encoded by BLASA_RS17785. KEGG R02765.
- FADH2 + Dimethylacryloyl-CoA -> FAD + H+ + Isovaleryl-CoA in the cytosol. 3-Methylbutanoyl-CoA:(acceptor) 2,3-oxidoreductase (EC 1.3.8.4, 1.3.99.10, 1.3.99.3), encoded by BLASA_RS05840. KEGG R04095.
- L-methylmalonyl-CoA <-> Succinyl-CoA in the cytosol. (R)-Methylmalonyl-CoA CoA-carbonylmutase (EC 5.4.99.2), encoded by BLASA_RS19075 and BLASA_RS19080 and BLASA_RS17745 and BLASA_RS19925. KEGG R00833.

Genes: BLASA_RS06565, BLASA_RS05650, BLASA_RS15685, BLASA_RS18865, BLASA_RS17820, BLASA_RS22820, BLASA_RS09380, BLASA_RS07180, BLASA_RS17000, BLASA_RS21170, BLASA_RS04810, BLASA_RS12540, BLASA_RS17850, BLASA_RS15565, BLASA_RS16730, BLASA_RS11610, BLASA_RS05190, BLASA_RS17685, BLASA_RS00345, BLASA_RS13765, BLASA_RS14615, BLASA_RS15690, BLASA_RS16285, BLASA_RS07270, BLASA_RS15610, BLASA_RS17785, BLASA_RS05840, BLASA_RS19075, BLASA_RS19080, BLASA_RS17745, BLASA_RS19925, BLASA_RS20040, BLASA_RS05835, BLASA_RS05830, BLASA_RS20110, BLASA_RS20055, BLASA_RS03615, BLASA_RS19940, BLASA_RS17780, BLASA_RS11430, BLASA_RS19990, BLASA_RS00140, BLASA_RS01240